Pathway: Metabolic pathways - Methylobacterium durans (part 7 of 7)
KEGG pathway mets01100
Organism: Methylobacterium durans (Prokaryotes > Bacteria > Alphaproteobacteria > Methylobacterium)
The steps and any description are KEGG's general ones. This genome's genes are matched to them by orthology.

Further reactions
- Molybdoenzyme molybdenum cofactor <=> Cytidylyl molybdenum cofactor. Molybdoenzyme molybdenum cofactor + CTP <=> Cytidylyl molybdenum cofactor + Diphosphate (R11582, EC 2.7.7.76). Catalysed by molybdenum cofactor cytidylyltransferase: DK389_14380, DK389_14385.
- 5-Oxoproline <=> L-Glutamate. ATP + 5-Oxoproline + 2 H2O <=> ADP + Orthophosphate + L-Glutamate (R00251, EC 3.5.2.9). Catalysed by 5-oxoprolinase (ATP-hydrolysing) subunit A: DK389_00430.
- Propanoate <=> Propanoyl-CoA. ATP + Propanoate + CoA <=> AMP + Diphosphate + Propanoyl-CoA (R00925, EC 6.2.1.1, 6.2.1.17). Catalysed by acetyl-CoA synthetase: DK389_12145, acs, DK389_27755; propionyl-CoA synthetase: prpE (DK389_19935).
- Propanoate <=> Propanoyl-CoA. Acetyl-CoA + Propanoate <=> Acetate + Propanoyl-CoA (R00928, EC 2.8.3.1). Catalysed by propionate CoA-transferase: DK389_20240.
- Propanoate <=> Propanoyl phosphate. ATP + Propanoate <=> ADP + Propanoyl phosphate (R01353, EC 2.7.2.1). Catalysed by acetate kinase: DK389_05130.
- myo-Inositol 4-phosphate <=> myo-Inositol. myo-Inositol 4-phosphate + H2O <=> myo-Inositol + Orthophosphate (R01186, EC 3.1.3.25). Catalysed by myo-inositol-1(or 4)-monophosphatase: DK389_15220, DK389_18505.
- Putrescine <=> N-Acetylputrescine. Acetyl-CoA + Putrescine <=> CoA + N-Acetylputrescine (R01154, EC 2.3.1.57). Catalysed by diamine N-acetyltransferase: DK389_29820.
- 3,4-Dihydroxymandelaldehyde <=> 3,4-Dihydroxyphenylethyleneglycol. 3,4-Dihydroxyphenylethyleneglycol + NAD+ <=> 3,4-Dihydroxymandelaldehyde + NADH + H+ (R04880, EC 1.1.1.1). Catalysed by alcohol dehydrogenase, propanol-preferring: DK389_22660.
- Creatinine <=> Creatine. Creatinine + H2O <=> Creatine (R01884, EC 3.5.2.10). Catalysed by creatinine amidohydrolase: DK389_10940.
- Creatinine <=> N-Methylhydantoin. Creatinine + H2O <=> N-Methylhydantoin + Ammonia (R02922, EC 3.5.4.21). Catalysed by cytosine/creatinine deaminase: DK389_23485, DK389_24305.
- 3'-Phosphoadenylyl sulfate <=> Adenylyl sulfate. 3'-Phosphoadenylyl sulfate + H2O <=> Adenylyl sulfate + Orthophosphate (R00508, EC 3.1.3.7). Catalysed by 3'(2'), 5'-bisphosphate nucleotidase: DK389_15755.
- sn-Glycerol 3-phosphate <=> Glycerone phosphate. sn-Glycerol 3-phosphate + NAD+ <=> Glycerone phosphate + NADH + H+ (R00842, EC 1.1.1.94). Catalysed by glycerol-3-phosphate dehydrogenase (NAD(P)+): DK389_10155.
- sn-Glycerol 3-phosphate <=> Glycerone phosphate. sn-Glycerol 3-phosphate + NADP+ <=> Glycerone phosphate + NADPH + H+ (R00844, EC 1.1.1.94). Catalysed by glycerol-3-phosphate dehydrogenase (NAD(P)+): DK389_10155.
- sn-Glycerol 3-phosphate <=> Glycerol. ATP + Glycerol <=> ADP + sn-Glycerol 3-phosphate (R00847, EC 2.7.1.30). Catalysed by glycerol kinase: glpK (DK389_05225).
- sn-Glycerol 3-phosphate <=> Glycerone phosphate. sn-Glycerol 3-phosphate + FAD <=> Glycerone phosphate + FADH2 (R00848, EC 1.1.5.3). Catalysed by glycerol-3-phosphate dehydrogenase: DK389_05220.
- sn-Glycerol 3-phosphate <=> 1-Acyl-sn-glycerol 3-phosphate. Acyl phosphate + sn-Glycerol 3-phosphate <=> 1-Acyl-sn-glycerol 3-phosphate + Orthophosphate (R12241, EC 2.3.1.275). Catalysed by acyl phosphate:glycerol-3-phosphate acyltransferase: DK389_20355.
- 1,2-Diacyl-sn-glycerol <=> Phosphatidate. ATP + 1,2-Diacyl-sn-glycerol <=> ADP + Phosphatidate (R02240, EC 2.7.1.107). Catalysed by diacylglycerol kinase (ATP): DK389_18715.
- N-Acetyl-D-glucosamine 6-phosphate <=> D-Glucosamine 6-phosphate. N-Acetyl-D-glucosamine 6-phosphate + H2O <=> D-Glucosamine 6-phosphate + Acetate (R02059, EC 3.5.1.25). Catalysed by N-acetylglucosamine-6-phosphate deacetylase: nagA (DK389_07760).
- N-Acetyl-D-glucosamine 6-phosphate <=> N-Acetylmuramic acid 6-phosphate. (R)-Lactate + N-Acetyl-D-glucosamine 6-phosphate <=> N-Acetylmuramic acid 6-phosphate + H2O (R08555, EC 4.2.1.126). Catalysed by N-acetylmuramic acid 6-phosphate etherase: DK389_07755.
- Ethanolamine <=> Acetaldehyde. Ethanolamine <=> Acetaldehyde + Ammonia (R00749, EC 4.3.1.7). Catalysed by ethanolamine ammonia-lyase large subunit: DK389_19870; ethanolamine ammonia-lyase small subunit: DK389_19875.
- CDP-diacylglycerol <=> Phosphatidylglycerophosphate. CDP-diacylglycerol + sn-Glycerol 3-phosphate <=> CMP + Phosphatidylglycerophosphate (R01801, EC 2.7.8.5). Catalysed by CDP-diacylglycerol---glycerol-3-phosphate 3-phosphatidyltransferase: pgsA (DK389_31550).
- CDP-diacylglycerol + Phosphatidylglycerol <=> Cardiolipin. Phosphatidylglycerol + CDP-diacylglycerol <=> Cardiolipin + CMP (R02030, EC 2.7.8.41). Catalysed by cardiolipin synthase (CMP-forming): pgsA, DK389_20455.
- Cardiolipin <=> Phosphatidylglycerol. 2 Phosphatidylglycerol <=> Cardiolipin + Glycerol (R07390, EC 2.7.8.-). Catalysed by cardiolipin synthase A/B: DK389_07730.
- D-Glucose 6-phosphate <=> D-Glucose. ATP + D-Glucose <=> ADP + D-Glucose 6-phosphate (R00299, EC 2.7.1.2). Catalysed by glucokinase: glk.
- D-Glucose 6-phosphate <=> D-Fructose 6-phosphate (R00771, EC 5.3.1.9). Catalysed by transaldolase / glucose-6-phosphate isomerase: tal.
- D-Glucose 6-phosphate <=> 1D-myo-Inositol 3-phosphate (R07324, EC 5.5.1.4). Catalysed by myo-inositol-1-phosphate synthase: DK389_00055, DK389_31765.
- D-Ornithine <=> 5-Amino-2-oxopentanoic acid. D-Ornithine + 2-Oxo acid <=> 5-Amino-2-oxopentanoic acid + D-Amino acid (R02459, EC 2.6.1.21). Catalysed by D-alanine transaminase: DK389_06535.
- Glutathione <=> Cys-Gly. Glutathione + H2O <=> Cys-Gly + L-Glutamate (R00494, EC 3.4.19.13). Catalysed by gamma-glutamyltranspeptidase / glutathione hydrolase: ggt (DK389_11640).
- Cys-Gly <=> Glycine + L-Cysteine. Cys-Gly + H2O <=> L-Cysteine + Glycine (R00899, EC 3.4.11.1, 3.4.11.2). Catalysed by leucyl aminopeptidase: DK389_17450, DK389_31695; aminopeptidase N: DK389_13035.
- Glutathione <=> (5-L-Glutamyl)-L-amino acid. Glutathione + L-Amino acid <=> Cys-Gly + (5-L-Glutamyl)-L-amino acid (R01262, EC 2.3.2.2). Catalysed by gamma-glutamyltranspeptidase / glutathione hydrolase: ggt.
- Glutathione <=> R-S-Glutathione. RX + Glutathione <=> Halide + R-S-Glutathione (R03522, EC 2.5.1.18). Catalysed by glutathione S-transferase: DK389_01185, DK389_08685, DK389_18255, DK389_18280, DK389_19140, DK389_27790, DK389_30145, DK389_30795.
- R-S-Glutathione <=> R-S-Cysteinylglycine. R-S-Glutathione + H2O <=> R-S-Cysteinylglycine + L-Glutamate (R03916, EC 2.3.2.2). Catalysed by gamma-glutamyltranspeptidase / glutathione hydrolase: ggt.
- R-S-Cysteinylglycine <=> S-Substituted L-cysteine. R-S-Cysteinylglycine + H2O <=> S-Substituted L-cysteine + Glycine (R04951, EC 3.4.11.1, 3.4.11.2). Catalysed by leucyl aminopeptidase: DK389_17450, DK389_31695; aminopeptidase N: DK389_13035.
- Glutathione disulfide <=> Glutathione. 2 Glutathione + NADP+ <=> Glutathione disulfide + NADPH + H+ (R00115, EC 1.8.1.7). Catalysed by glutathione reductase (NADPH): gor (DK389_17160).
- Glutathione <=> 5-Oxoproline + Cys-Gly. Glutathione <=> Cys-Gly + 5-Oxoproline (R11861, EC 4.3.2.7). Catalysed by glutathione-specific gamma-glutamylcyclotransferase: DK389_14340.
- Glutathione disulfide <=> Glutathione. Hydrogen peroxide + 2 Glutathione <=> Glutathione disulfide + 2 H2O (R00274, EC 1.11.1.9). Catalysed by glutathione peroxidase: DK389_12100, DK389_29865.
- Glutathione disulfide <=> Glutathione. 2 Glutathione + ROOH <=> Glutathione disulfide + H2O + ROH (R12578, EC 1.11.1.27). Catalysed by glutaredoxin/glutathione-dependent peroxiredoxin: DK389_07115.
- L-Fuculose 1-phosphate <=> Glycerone phosphate. L-Fuculose 1-phosphate <=> Glycerone phosphate + (S)-Lactaldehyde (R02262, EC 4.1.2.17). Catalysed by L-fuculose-phosphate aldolase: DK389_10585.
- (R)-Malate <=> Pyruvate. (R)-Malate + NAD+ <=> Pyruvate + CO2 + NADH + H+ (R00215, EC 1.1.1.83). Catalysed by tartrate dehydrogenase/decarboxylase / D-malate dehydrogenase: DK389_24415.
- 4-Hydroxy-2-oxoglutarate <=> Glyoxylate. 4-Hydroxy-2-oxoglutarate <=> Pyruvate + Glyoxylate (R00470, EC 4.1.3.42). Catalysed by 2-dehydro-3-deoxyphosphogluconate aldolase / (4S)-4-hydroxy-2-oxoglutarate aldolase: DK389_17665.
- L-Asparagine <=> L-Aspartate. L-Asparagine + H2O <=> L-Aspartate + Ammonia (R00485, EC 3.5.1.1). Catalysed by L-asparaginase: DK389_04430.
- L-Asparagine <=> L-Aspartate. ATP + L-Aspartate + L-Glutamine + H2O <=> AMP + Diphosphate + L-Asparagine + L-Glutamate (R00578, EC 6.3.5.4). Catalysed by asparagine synthase (glutamine-hydrolysing): DK389_05785, asnB (DK389_08415).
- ITP <=> IMP. ITP + H2O <=> IMP + Diphosphate (R00720, EC 3.6.1.66). Catalysed by XTP/dITP diphosphohydrolase: rdgB; nucleoside triphosphate diphosphatase: DK389_27260.
- ITP <=> IDP. ATP + IDP <=> ADP + ITP (R00722, EC 2.7.4.6). Catalysed by nucleoside-diphosphate kinase: DK389_20435.
- Ethanol <=> Acetaldehyde. Ethanol + NAD+ <=> Acetaldehyde + NADH + H+ (R00754, EC 1.1.1.1). Catalysed by alcohol dehydrogenase, propanol-preferring: DK389_22660.
- O-Acetyl-L-homoserine <=> L-Homocysteine. O-Acetyl-L-homoserine + Hydrogen sulfide <=> L-Homocysteine + Acetate (R01287, EC 2.5.1.49). Catalysed by O-acetylhomoserine (thiol)-lyase: DK389_11910, DK389_18525, DK389_18545.
- Acyl-[acyl-carrier protein] <=> trans-2,3-Dehydroacyl-[acyl-carrier protein]. Acyl-[acyl-carrier protein] + NADP+ <=> trans-2,3-Dehydroacyl-[acyl-carrier protein] + NADPH + H+ (R01404, EC 1.3.1.10). Catalysed by enoyl-[acyl-carrier protein] reductase I: DK389_05115, DK389_07385, DK389_20195.
- 5-Methylcytosine <=> Thymine. 5-Methylcytosine + H2O <=> Thymine + Ammonia (R01411, EC 3.5.4.1). Catalysed by cytosine/creatinine deaminase: DK389_23485, DK389_24305.
- Cob(I)alamin <=> Cobamide coenzyme. ATP + Cob(I)alamin <=> Triphosphate + Cobamide coenzyme (R01492, EC 2.5.1.17). Catalysed by cob(I)alamin adenosyltransferase: DK389_15695; cob(I)alamin adenosyltransferase: cobO.
- Deoxycytidine <=> dCMP. dCMP + H2O <=> Deoxycytidine + Orthophosphate (R01664, EC 3.1.3.5, 3.1.3.89). Catalysed by 5'-nucleotidase: DK389_20135; 5'-nucleotidase / UDP-sugar diphosphatase: DK389_10855.
- Butanoic acid <=> Butanoyl-CoA. Butanoyl-CoA + Acetate <=> Butanoic acid + Acetyl-CoA (R01179, EC 2.8.3.8). Catalysed by acetate CoA/acetoacetate CoA-transferase alpha subunit: DK389_23320; acetate CoA/acetoacetate CoA-transferase beta subunit: DK389_23325.
- Pyridoxal <=> Pyridoxine. Pyridoxine + NADP+ <=> Pyridoxal + NADPH + H+ (R01708, EC 1.1.1.65). Catalysed by pyridoxine 4-dehydrogenase: DK389_03295, DK389_26150.
- Pyridoxal <=> Pyridoxamine. Pyridoxamine + H2O + Oxygen <=> Pyridoxal + Ammonia + Hydrogen peroxide (R01710, EC 1.4.3.5). Catalysed by pyridoxamine 5'-phosphate oxidase: pdxH.
- Pyridoxal <=> Pyridoxine. Pyridoxine + Oxygen <=> Pyridoxal + Hydrogen peroxide (R01711, EC 1.4.3.5). Catalysed by pyridoxamine 5'-phosphate oxidase: pdxH.
- (R)-S-Lactoylglutathione <=> (R)-Lactate. (R)-S-Lactoylglutathione + H2O <=> Glutathione + (R)-Lactate (R01736, EC 3.1.2.6). Catalysed by hydroxyacylglutathione hydrolase: gloB (DK389_12390), DK389_20865.
- O-Acetyl-L-homoserine <=> L-Homoserine. Acetyl-CoA + L-Homoserine <=> CoA + O-Acetyl-L-homoserine (R01776, EC 2.3.1.31). Catalysed by homoserine O-acetyltransferase/O-succinyltransferase: DK389_10915; homoserine O-succinyltransferase/O-acetyltransferase: DK389_11915.
- O-Acetyl-L-homoserine <=> L-Homocysteine. O-Acetyl-L-homoserine + Thiosulfate + Thioredoxin + H+ <=> L-Homocysteine + Sulfite + Thioredoxin disulfide + Acetate (R02026). Catalysed by cystathionine gamma-synthase: DK389_11010, metB; O-acetylhomoserine (thiol)-lyase: DK389_11910, DK389_18525, DK389_18545.
- Nicotinamide-beta-riboside <=> Nicotinamide D-ribonucleotide. Nicotinamide D-ribonucleotide + H2O <=> Nicotinamide-beta-riboside + Orthophosphate (R02323, EC 3.1.3.5). Catalysed by 5'-nucleotidase / UDP-sugar diphosphatase: DK389_10855.
- Nicotinamide D-ribonucleotide <=> NAD+. NAD+ + H2O <=> AMP + Nicotinamide D-ribonucleotide (R00103, EC 3.6.1.22, 3.6.1.9). Catalysed by NAD+ diphosphatase: DK389_07430; nucleoside triphosphate diphosphatase: DK389_27260.
- Nicotinamide D-ribonucleotide <=> NAD+. ATP + Nicotinamide D-ribonucleotide <=> Diphosphate + NAD+ (R00137, EC 2.7.7.18). Catalysed by nicotinate-nucleotide adenylyltransferase: DK389_18340.
- Nicotinamide D-ribonucleotide <=> Nicotinate D-ribonucleotide. Nicotinamide D-ribonucleotide + H2O <=> Nicotinate D-ribonucleotide + Ammonia (R02322, EC 3.5.1.42). Catalysed by nicotinamide-nucleotide amidase: DK389_26410.
- 2,4-Diketo-3-deoxy-L-fuconate <=> (S)-Lactate. 2,4-Diketo-3-deoxy-L-fuconate + H2O <=> (S)-Lactate + Pyruvate (R10691, EC 3.7.1.26). Catalysed by 2,4-didehydro-3-deoxy-L-rhamnonate hydrolase: DK389_18990.
- Deoxycytidine <=> Deoxyuridine. Deoxycytidine + H2O <=> Deoxyuridine + Ammonia (R02485, EC 3.5.4.5). Catalysed by cytidine deaminase: DK389_07065.
- Deoxyuridine <=> dUMP. dUMP + H2O <=> Deoxyuridine + Orthophosphate (R02102, EC 3.1.3.5, 3.1.3.89). Catalysed by 5'-nucleotidase: DK389_20135; 5'-nucleotidase / UDP-sugar diphosphatase: DK389_10855.
- Deoxyuridine <=> Uracil. Deoxyuridine + Orthophosphate <=> Uracil + 2-Deoxy-D-ribose 1-phosphate (R02484, EC 2.4.2.4). Catalysed by thymidine phosphorylase: deoA.
- (R)-S-Lactoylglutathione <=> Methylglyoxal. (R)-S-Lactoylglutathione <=> Glutathione + Methylglyoxal (R02530, EC 4.4.1.5). Catalysed by lactoylglutathione lyase: DK389_12445, DK389_13305.
- beta-D-Fructose 6-phosphate <=> alpha-D-Glucose 6-phosphate. alpha-D-Glucose 6-phosphate <=> beta-D-Fructose 6-phosphate (R02740, EC 5.3.1.9). Catalysed by transaldolase / glucose-6-phosphate isomerase: tal.
- 2-Deoxy-D-ribose 1-phosphate <=> 2-Deoxy-D-ribose 5-phosphate (R02749, EC 5.4.2.7). Catalysed by phosphopentomutase: DK389_15645.
- 2-Deoxy-D-ribose 5-phosphate <=> D-Glyceraldehyde 3-phosphate. 2-Deoxy-D-ribose 5-phosphate <=> D-Glyceraldehyde 3-phosphate + Acetaldehyde (R01066, EC 4.1.2.4). Catalysed by deoxyribose-phosphate aldolase: deoC (DK389_07075).
- 3-Oxoacyl-[acyl-carrier protein] <=> (3R)-3-Hydroxyacyl-[acyl-carrier protein]. (3R)-3-Hydroxyacyl-[acyl-carrier protein] + NADP+ <=> 3-Oxoacyl-[acyl-carrier protein] + NADPH + H+ (R02767, EC 1.1.1.100). Catalysed by 3-oxoacyl-[acyl-carrier protein] reductase: DK389_11960, fabG, DK389_23585, DK389_26780, DK389_26945.
- (3R)-3-Hydroxyacyl-[acyl-carrier protein] <=> trans-2,3-Dehydroacyl-[acyl-carrier protein]. (3R)-3-Hydroxyacyl-[acyl-carrier protein] <=> trans-2,3-Dehydroacyl-[acyl-carrier protein] + H2O (R10208, EC 4.2.1.59). Catalysed by 3-hydroxyacyl-[acyl-carrier protein] dehydratase / trans-2-decenoyl-[acyl-carrier protein] isomerase: DK389_07375; 3-hydroxyacyl-[acyl-carrier-protein] dehydratase: fabZ, DK389_30690.
- UDPMurNAc(oyl-L-Ala-D-gamma-Glu-L-Lys-D-Ala-D-Ala) <=> MurAc(oyl-L-Ala-D-gamma-Glu-L-Lys-D-Ala-D-Ala)-diphospho-undecaprenol. UDPMurNAc(oyl-L-Ala-D-gamma-Glu-L-Lys-D-Ala-D-Ala) + di-trans,poly-cis-Undecaprenyl phosphate <=> UMP + MurAc(oyl-L-Ala-D-gamma-Glu-L-Lys-D-Ala-D-Ala)-diphospho-undecaprenol (R05629, EC 2.7.8.13). Catalysed by phospho-N-acetylmuramoyl-pentapeptide-transferase: DK389_13340.
- MurAc(oyl-L-Ala-D-gamma-Glu-L-Lys-D-Ala-D-Ala)-diphospho-undecaprenol <=> Undecaprenyl-diphospho-N-acetylmuramoyl-(N-acetylglucosamine)-L-alanyl-gamma-D-glutamyl-L-lysyl-D-alanyl-D-alanine. MurAc(oyl-L-Ala-D-gamma-Glu-L-Lys-D-Ala-D-Ala)-diphospho-undecaprenol + UDP-N-acetyl-alpha-D-glucosamine <=> Undecaprenyl-diphospho-N-acetylmuramoyl-(N-acetylglucosamine)-L-alanyl-gamma-D-glutamyl-L-lysyl-D-alanyl-D-alanine + UDP (R05662, EC 2.4.1.227). Catalysed by UDP-N-acetylglucosamine--N-acetylmuramyl-(pentapeptide) pyrophosphoryl-undecaprenol N-acetylglucosamine transferase: murG.
- XTP <=> Xanthosine 5'-phosphate. XTP + H2O <=> Xanthosine 5'-phosphate + Diphosphate (R02720, EC 3.6.1.66). Catalysed by XTP/dITP diphosphohydrolase: rdgB.
- Pantetheine <=> Pantetheine 4'-phosphate. ATP + Pantetheine <=> ADP + Pantetheine 4'-phosphate (R02971, EC 2.7.1.33). Catalysed by type I pantothenate kinase: DK389_00550.
- UDP-N-acetylmuramoyl-L-alanine <=> UDP-N-acetylmuramate. ATP + UDP-N-acetylmuramate + L-Alanine <=> ADP + Orthophosphate + UDP-N-acetylmuramoyl-L-alanine (R03193, EC 6.3.2.8). Catalysed by UDP-N-acetylmuramate--alanine ligase: DK389_13360.
- O-Acetyl-L-homoserine <=> L-Cystathionine. O-Acetyl-L-homoserine + L-Cysteine <=> L-Cystathionine + Acetate (R03217, EC 2.5.1.48). Catalysed by cystathionine gamma-synthase: DK389_11010, metB.
- 2-Carboxy-2,5-dihydro-5-oxofuran-2-acetate <=> 2-Oxo-2,3-dihydrofuran-5-acetate. 2-Carboxy-2,5-dihydro-5-oxofuran-2-acetate <=> 2-Oxo-2,3-dihydrofuran-5-acetate + CO2 (R03470, EC 4.1.1.44). Catalysed by 4-carboxymuconolactone decarboxylase: DK389_09610, DK389_23400.
- 2',3'-Cyclic AMP <=> 3'-AMP. 2',3'-Cyclic AMP + H2O <=> 3'-AMP (R03537, EC 3.1.4.16). Catalysed by 2',3'-cyclic-nucleotide 2'-phosphodiesterase: DK389_03645.
- 2',3'-Cyclic UMP <=> 3'-UMP. 2',3'-Cyclic UMP + H2O <=> 3'-UMP (R03538, EC 3.1.4.16). Catalysed by 2',3'-cyclic-nucleotide 2'-phosphodiesterase: DK389_03645.
- Cyanate <=> Carbamate. Cyanate + H+ + HCO3- <=> CO2 + Carbamate (R03546, EC 4.2.1.104). Catalysed by cyanate lyase: cynS (DK389_10440).
- Carbamate <=> Carbamoyl phosphate. ATP + Carbamate <=> ADP + Carbamoyl phosphate (R01395, EC 6.3.5.5). Catalysed by carbamoyl-phosphate synthase large subunit: DK389_17495; carbamoyl-phosphate synthase small subunit: DK389_17505.
- L-Selenocysteine <=> L-Alanine + Hydrogen selenide. L-Selenocysteine + Reduced acceptor <=> Hydrogen selenide + L-Alanine + Acceptor (R03599, EC 4.4.1.16). Catalysed by cysteine desulfurase / selenocysteine lyase: DK389_05010, DK389_20285.
- Hydrogen selenide <=> Selenophosphoric acid. ATP + Hydrogen selenide + H2O <=> AMP + Selenophosphoric acid + Orthophosphate (R03595, EC 2.7.9.3). Catalysed by selenide, water dikinase: DK389_21615.
- Selenophosphoric acid <=> L-Selenocysteinyl-tRNA(Sec). L-Seryl-tRNA(Sec) + Selenophosphoric acid <=> L-Selenocysteinyl-tRNA(Sec) + Orthophosphate (R08219, EC 2.9.1.1). Catalysed by L-seryl-tRNA(Ser) seleniumtransferase: DK389_21780.
- Phylloquinone <=> Phylloquinol. Phylloquinone + NADH + H+ <=> Phylloquinol + NAD+ (R03816, EC 1.6.5.2). Catalysed by NAD(P)H dehydrogenase (quinone): DK389_02940; NAD(P)H dehydrogenase (quinone): DK389_01435, DK389_26925.
- Glutaminyl-tRNA <=> L-Glutamyl-tRNA(Gln). Glutaminyl-tRNA + L-Glutamate + Orthophosphate + ADP <=> L-Glutamyl-tRNA(Gln) + L-Glutamine + ATP + H2O (R03905, EC 6.3.5.7). Catalysed by aspartyl-tRNA(Asn)/glutamyl-tRNA(Gln) amidotransferase subunit A: gatA (DK389_20385); aspartyl-tRNA(Asn)/glutamyl-tRNA(Gln) amidotransferase subunit B: gatB (DK389_20395); aspartyl-tRNA(Asn)/glutamyl-tRNA(Gln) amidotransferase subunit C: DK389_20380.
- 2',3'-Cyclic CMP <=> 3'-CMP. 2',3'-Cyclic CMP + H2O <=> 3'-CMP (R03929, EC 3.1.4.16). Catalysed by 2',3'-cyclic-nucleotide 2'-phosphodiesterase: DK389_03645.
- 2-Hydroxyglutarate <=> 2-Hydroxyglutaryl-CoA. Acetyl-CoA + 2-Hydroxyglutarate <=> Acetate + 2-Hydroxyglutaryl-CoA (R04000, EC 2.8.3.12). Catalysed by glutaconate CoA-transferase, subunit A: DK389_22770; glutaconate CoA-transferase, subunit B: DK389_22765.
- 2-Methylbut-2-enoyl-CoA <=> (S)-2-Methylbutanoyl-CoA. (S)-2-Methylbutanoyl-CoA + Acceptor <=> 2-Methylbut-2-enoyl-CoA + Reduced acceptor (R03172, EC 1.3.8.7). Catalysed by acyl-CoA dehydrogenase: DK389_11940.
- L-Selenocysteine <=> L-Selenocystathionine. O-Phosphorylhomoserine + L-Selenocysteine <=> L-Selenocystathionine + Orthophosphate (R04944, EC 2.5.1.48). Catalysed by cystathionine gamma-synthase: DK389_11010, metB.
- Selenohomocysteine <=> L-Selenomethionine. Selenohomocysteine + 5-Methyltetrahydropteroyltri-L-glutamate <=> L-Selenomethionine + Tetrahydropteroyltri-L-glutamate (R09365, EC 2.1.1.13). Catalysed by 5-methyltetrahydrofolate--homocysteine methyltransferase: DK389_14630.
- L-Selenomethionine <=> Methaneselenol. L-Selenomethionine + H2O <=> Methaneselenol + Ammonia + 2-Oxobutanoate (R04770, EC 4.4.1.11). Catalysed by methionine-gamma-lyase: DK389_09955.
- L-Selenomethionine <=> Selenomethionyl-tRNA(Met). ATP + L-Selenomethionine + tRNA(Met) <=> AMP + Diphosphate + Selenomethionyl-tRNA(Met) (R04773, EC 6.1.1.10). Catalysed by methionyl-tRNA synthetase: DK389_26470.
- L-Selenocysteine <=> L-Selenocystathionine. O-Succinyl-L-homoserine + L-Selenocysteine <=> L-Selenocystathionine + Succinate (R04946, EC 2.5.1.48). Catalysed by cystathionine gamma-synthase: DK389_11010, metB.
- 2',3'-Cyclic GMP <=> Guanosine 3'-phosphate. 2',3'-Cyclic GMP + H2O <=> Guanosine 3'-phosphate (R05135, EC 3.1.4.16). Catalysed by 2',3'-cyclic-nucleotide 2'-phosphodiesterase: DK389_03645.
- Ethanol <=> Acetaldehyde. Ethanol + 2 Ferricytochrome c <=> 2 Ferrocytochrome c + Acetaldehyde + 2 H+ (R05198, EC 1.1.2.8). Catalysed by alcohol dehydrogenase (cytochrome c): DK389_10685.
- trans-3-Chloroallyl aldehyde <=> trans-3-Chloro-2-propene-1-ol. trans-3-Chloro-2-propene-1-ol + NAD+ <=> trans-3-Chloroallyl aldehyde + NADH + H+ (R05233, EC 1.1.1.1). Catalysed by alcohol dehydrogenase, propanol-preferring: DK389_22660.
- cis-3-Chloroallyl aldehyde <=> cis-3-Chloro-2-propene-1-ol. cis-3-Chloro-2-propene-1-ol + NAD+ <=> cis-3-Chloroallyl aldehyde + NADH + H+ (R05234, EC 1.1.1.1). Catalysed by alcohol dehydrogenase, propanol-preferring: DK389_22660.
- Chloroacetaldehyde <=> 2-Chloroethanol. 2-Chloroethanol + 2 Ferricytochrome c <=> Chloroacetaldehyde + 2 Ferrocytochrome c + 2 H+ (R05285, EC 1.1.2.8). Catalysed by alcohol dehydrogenase (cytochrome c): DK389_10685.
- Chloroacetaldehyde <=> 2-Chloroethanol. 2-Chloroethanol + 2 Ferricytochrome cL <=> Chloroacetaldehyde + 2 Ferrocytochrome cL + 2 H+ (R09128, EC 1.1.2.7). Catalysed by methanol dehydrogenase (cytochrome c) subunit 2: DK389_08295.
- Chloroacetic acid <=> Glycolate. Chloroacetic acid + H2O <=> Glycolate + Hydrochloric acid (R05287, EC 3.8.1.2, 3.8.1.3). Catalysed by 2-haloacid dehalogenase: DK389_10015, DK389_13190; haloacetate dehalogenase: DK389_23395, DK389_29920.
- cis-2-Chloro-4-carboxymethylenebut-2-en-1,4-olide <=> 2-Chloromaleylacetate. cis-2-Chloro-4-carboxymethylenebut-2-en-1,4-olide + H2O <=> 2-Chloromaleylacetate (R05511, EC 3.1.1.45). Catalysed by carboxymethylenebutenolidase: DK389_03810, DK389_30605.
- 1-Carboxybiuret <=> Urea-1,3-dicarboxylate. 1-Carboxybiuret + H2O <=> Urea-1,3-dicarboxylate + Ammonia (R12333, EC 3.5.1.131). Catalysed by 1-carboxybiuret hydrolase: DK389_14765.
- Cobalt-precorrin 3 <=> Cobalt-precorrin 4. Cobalt-precorrin 3 + S-Adenosyl-L-methionine <=> Cobalt-precorrin 4 + S-Adenosyl-L-homocysteine (R05809, EC 2.1.1.131). Catalysed by precorrin-3B C17-methyltransferase / cobalt-factor III methyltransferase: cobJ.
- L-Allothreonine <=> Glycine. L-Allothreonine <=> Glycine + Acetaldehyde (R06171, EC 4.1.2.48). Catalysed by threonine aldolase: DK389_12735, DK389_15720.
- (R,R)-Tartaric acid <=> 2-Hydroxy-3-oxosuccinate. (R,R)-Tartaric acid + NAD+ <=> 2-Hydroxy-3-oxosuccinate + NADH + H+ (R06180, EC 1.1.1.93). Catalysed by tartrate dehydrogenase/decarboxylase / D-malate dehydrogenase: DK389_24415.
- 4-Fluoromuconolactone <=> 2-Maleylacetate. 4-Fluoromuconolactone + H2O <=> 2-Maleylacetate + Hydrofluoric acid (R08121, EC 3.1.1.45). Catalysed by carboxymethylenebutenolidase: DK389_03810, DK389_30605.
- Chlorophyll b <=> Chlorophyllide b. Chlorophyllide b + Phytyl diphosphate <=> Chlorophyll b + Diphosphate (R09067, EC 2.5.1.62). Catalysed by chlorophyll/bacteriochlorophyll a synthase: DK389_01090.
- Ethanol <=> Acetaldehyde. Ethanol + 2 Ferricytochrome cL <=> Acetaldehyde + 2 Ferrocytochrome cL + 2 H+ (R09127, EC 1.1.2.7). Catalysed by methanol dehydrogenase (cytochrome c) subunit 2: DK389_08295.
- (S)-2-Aminobutanoate <=> 2-Oxobutanoate. (S)-2-Aminobutanoate + 2-Oxoglutarate <=> 2-Oxobutanoate + L-Glutamate (R10991, EC 2.6.1.42). Catalysed by branched-chain amino acid aminotransferase: DK389_07295, DK389_11900, DK389_27270.
- Oxamate <=> Oxalate. Oxamate + H2O <=> Oxalate + Ammonia (R11617, EC 3.5.1.126). Catalysed by oxamate amidohydrolase: DK389_23480, ggt (DK389_24310).
- Triacylated phosphatidyl-myo-inositol tetramannoside <=> Triacylated phosphatidyl-myo-inositol pentamannoside. beta-D-Mannosylphosphodecaprenol + Triacylated phosphatidyl-myo-inositol tetramannoside <=> Decaprenol phosphate + Triacylated phosphatidyl-myo-inositol pentamannoside (R11997, EC 2.4.1.-). Catalysed by alpha-1,2-mannosyltransferase: DK389_02745.
- H. pylori KDO2-lipid IVA <=> Stearoyl-KDO2-lipid IVA. Octadecanoyl-[acyl-carrier protein] + H. pylori KDO2-lipid IVA <=> Stearoyl-KDO2-lipid IVA + Acyl-carrier protein (R12193, EC 2.3.1.-). Catalysed by Kdo2-lipid IVA lauroyltransferase/acyltransferase: DK389_30660.
- Acyl-[acyl-carrier protein] <=> Acyl phosphate. Acyl-[acyl-carrier protein] + Orthophosphate <=> Acyl phosphate + Acyl-carrier protein (R12240, EC 2.3.1.274). Catalysed by phosphate acyltransferase: DK389_04150.
- D-Cysteate <=> Pyruvate. D-Cysteate + H2O <=> Pyruvate + HSO3- + Ammonia (R13759). Catalysed by L-cysteate sulfo-lyase: DK389_03615.
- Acyl-[acyl-carrier protein] + Malonyl-[acyl-carrier protein] <=> 3-Oxoacyl-[acyl-carrier protein] + CO2 + Acyl-carrier protein (R02768, EC 2.3.1.179, 2.3.1.41). Catalysed by 3-oxoacyl-[acyl-carrier-protein] synthase I: DK389_07380; 3-oxoacyl-[acyl-carrier-protein] synthase II: fabF, DK389_30680, DK389_30685.

Other genes on the map
- ccoN (DK389_02380): cytochrome-c oxidase, cbb3-type subunit I [K00404; EC 7.1.1.9]
- ccoO (DK389_02375): cytochrome-c oxidase, cbb3-type subunit II [K00405]
- DK389_24365: hypothetical protein [K00405]
- ccoP (DK389_02365): cytochrome-c oxidase, cbb3-type subunit III [K00406]
- DK389_02370: CcoQ/FixQ family Cbb3-type cytochrome c oxidase assembly chaperone [K00407]
- petA (DK389_00605): ubiquinol-cytochrome c reductase iron-sulfur subunit [K00411; EC 7.1.1.8]
- DK389_00595: cytochrome c1 [K00413]
- DK389_15435: F0F1 ATP synthase subunit A [K02108]
- DK389_15420: ATP F0F1 synthase subunit B [K02109]
- DK389_15425: F0F1 ATP synthase subunit B' [K02109]
- DK389_15430: F0F1 ATP synthase subunit C [K02110]
- DK389_00855: F0F1 ATP synthase subunit alpha [K02111; EC 7.1.2.2, 7.2.2.1]
- atpD (DK389_00845): F0F1 ATP synthase subunit beta [K02112; EC 7.1.2.2, 7.2.2.1]
- DK389_00860: F0F1 ATP synthase subunit delta [K02113]
- atpC (DK389_00840): ATP synthase F1 subunit epsilon [K02114]
- atpC (DK389_05110): ATP synthase F1 subunit epsilon [K02114]
- DK389_00850: F0F1 ATP synthase subunit gamma [K02115]
- ctaD (DK389_00235): cytochrome c oxidase subunit I [K02274; EC 7.1.1.9]
- DK389_06955: cytochrome c oxidase subunit I [K02274; EC 7.1.1.9]
- ctaD (DK389_24665): cytochrome c oxidase subunit I [K02274; EC 7.1.1.9]
- coxB (DK389_00230): cytochrome c oxidase subunit II [K02275; EC 7.1.1.9]
- DK389_06950: cytochrome-c oxidase [K02275; EC 7.1.1.9]
- coxB (DK389_24660): cytochrome c oxidase subunit II [K02275; EC 7.1.1.9]
- DK389_06960: cytochrome-c oxidase [K02276; EC 7.1.1.9]
- DK389_06965: bb3-type cytochrome oxidase subunit IV [K02276; EC 7.1.1.9]
- DK389_24670: cytochrome B [K02276; EC 7.1.1.9]
- DK389_06970: cytochrome C oxidase subunit IV [K02277; EC 7.1.1.9]
- DK389_24675: oxidase [K02277; EC 7.1.1.9]
- cyoC (DK389_02865): cytochrome o ubiquinol oxidase subunit III [K02299]
- cyoC (DK389_28575): cytochrome o ubiquinol oxidase subunit III [K02299]
- cyoD (DK389_02860): cytochrome o ubiquinol oxidase subunit IV [K02300]
- cyoD (DK389_28570): cytochrome o ubiquinol oxidase subunit IV [K02300]
- DK389_13325: penicillin-binding protein [K03587; EC 3.4.16.4]
- DK389_00905: monofunctional biosynthetic peptidoglycan transglycosylase [K03814; EC 2.4.99.28]
- DK389_08970: FAD-dependent oxidoreductase [K03885; EC 1.6.5.9]
- DK389_04250: penicillin-binding protein [K05366; EC 2.4.99.28, 3.4.16.4]
- DK389_10960: penicillin-binding protein [K05366; EC 2.4.99.28, 3.4.16.4]
- DK389_18040: penicillin-binding protein [K05366; EC 2.4.99.28, 3.4.16.4]
- DK389_20845: glycosyl transferase [K05366; EC 2.4.99.28, 3.4.16.4]
- DK389_31790: penicillin-binding protein [K05366; EC 2.4.99.28, 3.4.16.4]
- DK389_26455: D-alanyl-D-alanine carboxypeptidase [K07258; EC 3.4.16.4]
- DK389_00770: cytochrome C [K08738]
- DK389_04785: cytochrome c family protein [K08738]
- DK389_11805: cytochrome c family protein [K08738]
- DK389_17825: hypothetical protein [K08738]
- moxJ (DK389_08305): methanol oxidation system protein MoxJ [K16254]
- moxG (DK389_08300): cytochrome c(L), periplasmic [K16255]
- DK389_08280: nonribosomal peptide synthetase MxaA [K16256]
- DK389_08275: VWA domain-containing protein [K16257]
- DK389_08270: hypothetical protein [K16258]
- DK389_08260: MxaD protein [K16260]

Modules complete in this genome
- Valine/isoleucine biosynthesis, pyruvate => valine / 2-oxobutanoate => isoleucine (M00019)
- Serine biosynthesis, glycerate-3P => serine (M00020)
- Cysteine biosynthesis, serine => cysteine (M00021)
- Histidine biosynthesis, PRPP => histidine (M00026)
- Ornithine biosynthesis, glutamate => ornithine (M00028)
- De novo purine biosynthesis, PRPP + glutamine => IMP (M00048)
- Guanine ribonucleotide biosynthesis, IMP => GDP,GTP (M00050)
- Pyrimidine ribonucleotide biosynthesis, UMP => UDP/UTP,CDP/CTP (M00052)
- Cytochrome c oxidase, cbb3-type (M00156)
- Polyamine biosynthesis, arginine => ornithine => putrescine (M00134)
- beta-Oxidation, acyl-CoA synthesis (M00086)
- C1-unit interconversion, prokaryotes (M00140)
- NADH:quinone oxidoreductase, prokaryotes (M00144)
- Succinate dehydrogenase, prokaryotes (M00149)
- Citrate cycle, first carbon oxidation, oxaloacetate => 2-oxoglutarate (M00010)
- Glycolysis, core module involving three-carbon compounds (M00002)
- Gluconeogenesis, oxaloacetate => fructose-6P (M00003)
- Pentose phosphate pathway (Pentose phosphate cycle) (M00004)
- PRPP biosynthesis, ribose-5P => PRPP (M00005)
- Pentose phosphate pathway, oxidative phase, glucose-6P => ribulose-5P (M00006)
- Pentose phosphate pathway, non-oxidative phase, fructose-6P => ribose-5P (M00007)
- Entner-Doudoroff pathway, glucose-6P => glyceraldehyde-3P + pyruvate (M00008)
- Lysine biosynthesis, succinyl-DAP pathway, aspartate => lysine (M00016)
- Threonine biosynthesis, aspartate => homoserine => threonine (M00018)
- Lycopene biosynthesis, geranylgeranyl-PP => lycopene (M00097)
- Propanoyl-CoA metabolism, propanoyl-CoA => succinyl-CoA (M00741)
- Assimilatory sulfate reduction, sulfate => H2S (M00176)
- Cytochrome c oxidase, prokaryotes (M00155)
- UDP-Glc biosynthesis, Glc => UDP-Glc (M00549)
- Glycine cleavage system (M00621)
- Cytochrome o ubiquinol oxidase (M00417)
- Assimilatory nitrate reduction, nitrate => ammonia (M00531)
- Isoleucine biosynthesis, threonine => 2-oxobutanoate => isoleucine (M00570)
- F-type ATPase, prokaryotes and chloroplasts (M00157)
- Phosphate acetyltransferase-acetate kinase pathway, acetyl-CoA => acetate (M00579)
- Leucine biosynthesis, 2-oxoisovalerate => 2-oxoisocaproate (M00432)
- Fatty acid biosynthesis, elongation (M00083)
- Pyruvate oxidation, pyruvate => acetyl-CoA (M00307)
- Phosphatidylcholine (PC) biosynthesis, PE => PC (M00091)
- CAM (Crassulacean acid metabolism), light (M00169)
- dTDP-L-Rha biosynthesis, Glc-1P => dTDP-L-Rha (M00793)
- Glycogen biosynthesis, glucose-1P => glycogen/starch (M00854)
- Lipoic acid biosynthesis, plants and bacteria, octanoyl-ACP => dihydrolipoyl-E2/H (M00881)
- Molybdenum cofactor biosynthesis, GTP => molybdenum cofactor (M00880)
- Guanine ribonucleotide degradation, GMP => Urate (M00959)
- UDP-GlcNAc biosynthesis, prokaryotes, Fru-6P => UDP-GlcNAc (M00909)
- Adenine ribonucleotide degradation, AMP => Urate (M00958)
- Aerobactin biosynthesis, lysine => aerobactin (M00918)
- UDP-MurNAc biosynthesis, Fru-6P => UDP-MurNAc (M00995)
- PreQ1 biosynthesis, GTP => 7-Aminomethyl-7-deazaguanine (M00988)
- Spirilloxanthin biosynthesis, bacteria, lycopene => spirilloxanthin (M01039)
- UDP-ManNAcA biosynthesis, UDP-GlcNAc => UDP-ManNAcA (M01014)
- Sulfide oxidation, sulfide => sulfur (M00985)
- GDP-Man biosynthesis, Fru-6P => GDP-Man (M01000)
- GDP-D-Rha biosynthesis, GDP-Man => GDP-D-Rha (M01018)
